Peptidoglycan biosynthesis in an organism or community that the file does not name
Subsystem of Tepidimicrobiaceae_MAG_10__testmultiplegenomes_RAST_fbamodel_SEED_model (TheMEMOLab/SalmonMicrobialGenomeAtlas_SMGA), a genome-scale metabolic model of an organism or community that the file does not name. It holds 7 reactions and 6 genes.
The model file names no subsystems; reactions are grouped by the subsystem or pathway that their identifiers have in BiGG, VMH, KEGG or MetaCyc, so a group may be only a fragment of its pathway.

1. UDP-N-acetylmuramoyl-L-alanyl-D-glutamyl-L-lysine:alanyl-D-alanine, EC 6.3.2.10
   ATP + Ala-Ala + UDP-N-acetylmuramoyl-L-alanyl-gamma-D-glutamyl-L-lysine -> ADP + Phosphate + H+ + UDPMurAc(oyl-L-Ala-D-gamma-Glu-L-Lys-D-Ala-D-Ala)  (cytosol_0)
   Genes: Tepidimicrobiaceae_MAG_10__testmultiplegenomes.RAST.CDS.598 or Tepidimicrobiaceae_MAG_10__testmultiplegenomes.RAST.CDS.299

2. UDPMurAcoyl L Ala D gamma Glu L Lys D Ala D Ala undecaprenyl phosphate phospho N acetylmuramoyl pentapeptide transferase, EC 2.7.8.13
   Undecaprenylphosphate + UDPMurAc(oyl-L-Ala-D-gamma-Glu-L-Lys-D-Ala-D-Ala) <-> UMP + MurAc(oyl-L-Ala-D-gamma-Glu-L-Lys-D-Ala-D-Ala)-diphospho- undecaprenol  (cytosol_0)
   Genes: Tepidimicrobiaceae_MAG_10__testmultiplegenomes.RAST.CDS.1682

3. UDP N acetylmuramoyl L alanyl gamma D glutamyl meso 2 6 diaminopimeloyl D alanyl D alanine undecaprenyl phosphate phospho N acetylmuramoyl pentapeptide transferase, EC 2.7.8.13
   Undecaprenylphosphate + UDP-N-acetylmuramoyl-L-alanyl-D-glutamyl-6-carboxy-L-lysyl-D-alanyl- D-alanine <-> UMP + Undecaprenyl-diphospho-N-acetylmuramoyl-L-alanyl-D-glutamyl-meso-2-6-diaminopimeloyl-D-alanyl-D-alanine  (cytosol_0)
   Genes: Tepidimicrobiaceae_MAG_10__testmultiplegenomes.RAST.CDS.1682

4. UDP N acetyl D glucosamine undecaprenyl diphospho N acetylmuramoyl L alanyl gamma D glutamyl meso 2 6 diaminopimeloyl D alanyl D alanine 4 beta N acetylglucosaminlytransferase, EC 2.4.1.227
   UDP-N-acetylglucosamine + Undecaprenyl-diphospho-N-acetylmuramoyl-L-alanyl-D-glutamyl-meso-2-6-diaminopimeloyl-D-alanyl-D-alanine <-> UDP + Undecaprenyl-diphospho-N-acetylmuramoyl--N-acetylglucosamine-L-ala-D-glu-meso-2-6-diaminopimeloyl-D-ala-D-ala  (cytosol_0)
   Genes: Tepidimicrobiaceae_MAG_10__testmultiplegenomes.RAST.CDS.1679

5. UDP N acetyl D glucosamine N acetyl alpha D muramyloyl L Ala gamma D Glu L Lys D Ala D Ala diphosphoundecaprenol 4 beta N acetylglucosaminlytransferase, EC 2.4.1.227
   UDP-N-acetylglucosamine + MurAc(oyl-L-Ala-D-gamma-Glu-L-Lys-D-Ala-D-Ala)-diphospho- undecaprenol <-> UDP + Undecaprenyl-diphospho-N-acetylmuramoyl-(N-acetylglucosamine)-L-alanyl-gamma-D-glutamyl-L-lysyl-D-alanyl-D-alanine  (cytosol_0)
   Genes: Tepidimicrobiaceae_MAG_10__testmultiplegenomes.RAST.CDS.1679

6. Undecaprenyl diphospho N acetylmuramoyl N acetylglucosamine L alanyl gamma D glutamyl L lysyl D alanyl D alanine ammonia ligase ADP forming, EC 6.3.5.-
   ATP + NH3 + Undecaprenyl-diphospho-N-acetylmuramoyl-(N-acetylglucosamine)-L-alanyl-gamma-D-glutamyl-L-lysyl-D-alanyl-D-alanine -> ADP + Phosphate + H+ + Undecaprenyl-diphospho-N-acetylmuramoyl-(N-acetylglucosamine)-L-alanyl-D-isoglutaminyl-L-lysyl-D-alanyl-D-alanine  (cytosol_0)
   Genes: Tepidimicrobiaceae_MAG_10__testmultiplegenomes.RAST.CDS.551

7. Undecaprenyl-diphosphate phosphohydrolase, EC 3.6.1.27
   H2O + Bactoprenyl diphosphate -> Phosphate + 2 H+ + Undecaprenylphosphate  (cytosol_0)
   Genes: Tepidimicrobiaceae_MAG_10__testmultiplegenomes.RAST.CDS.430